One subsystem of AGORA2 Actinobacillus pleuropneumoniae S8, a genome-scale metabolic model of Actinobacillus pleuropneumoniae S8, version 2.01: 9 reactions and 9 genes.

1. D-Glutamate hydro-lyase (cyclizing)
   D-Glutamate <=> 5-Oxo-D-proline + H2O  (cytosol)
   Genes: B838_RS0106120

2. glutamate racemase, EC 5.1.1.3
   D-Glutamate <=> L-glutamate  (cytosol)
   Genes: 1224142.3.2106.peg

3. L-Alanine Transaminase, EC 2.6.1.2
   2-Oxoglutarate + L-alanine <=> L-glutamate + Pyruvate  (cytosol)
   Genes: 1224142.3.1215.peg

4. ATP:L-glutamate 1-phosphotransferase
   ATP + L-glutamate + H+ <=> ADP + L-Glutamyl 1-phosphate  (cytosol)
   Genes: DRF63_RS06795 [WP_005612697.1] or B838_RS0102710

5. Glutamine Synthetase, EC 6.3.1.2
   ATP + L-glutamate + Ammonium => ADP + L-glutamine + H+ + phosphate  (cytosol)
   Genes: 1224142.3.305_18.peg

6. glutamate synthase (NADH2), EC 1.4.1.13
   2-Oxoglutarate + L-glutamine + H+ + NADH => 2 L-glutamate + NAD+  (cytosol)
   Genes: 1224142.3.1901_2.peg

7. glutamate dehydrogenase (NADP), EC 1.4.1.4
   L-glutamate + H2O + NADP+ <=> 2-Oxoglutarate + H+ + NADPH + Ammonium  (cytosol)
   Genes: 1224142.3.610_8.peg

8. 1-pyrroline-5-carboxylate dehydrogenase, EC 1.5.1.12
   1-Pyrroline-5-carboxylate + 2 H2O + NAD+ => L-glutamate + H+ + NADH  (cytosol)
   Genes: B838_RS0104130

9. 1-pyrroline-5-carboxylate dehydrogenase, EC 1.5.1.12
   L-Glutamate 5-semialdehyde + H2O + NAD+ => L-glutamate + 2 H+ + NADH  (cytosol)
   Genes: B838_RS0104130

Subsystem: Glutamate metabolism